filtered-Reactions.tbl (DriesClose/Validation-PaRMMoSaHN): acetylene degradation
Organism: an organism or community that the file does not name
21 reactions and 9 genes.

1. ATP:acetate phosphotransferase, EC 2.7.2.1
   ATP + Acetate ⇌ ADP + Acetylphosphate  (cytosol)
   Genes: KMAKEL_00475

2. acetyl-CoA:phosphate acetyltransferase, EC 2.3.1.8
   Phosphate + Acetyl-CoA ⇌ CoA + Acetylphosphate  (cytosol)
   Genes: KMAKEL_00480

3. Ethanol:NAD+ oxidoreductase, EC 1.1.1.1
   NAD + Ethanol ⇌ H+ + NADH + Acetaldehyde  (cytosol)
   Genes: KMAKEL_11665

4. acetaldehyde:NAD+ oxidoreductase (CoA-acetylating), EC 1.2.1.10
   NAD + CoA + Acetaldehyde ⇌ H+ + NADH + Acetyl-CoA  (cytosol)
   Genes: KMAKEL_11665

5. Glycerol:NAD+ oxidoreductase, EC 1.1.1.1
   NAD + Glycerol ⇌ H+ + NADH + D-Glyceraldehyde  (cytosol)
   Genes: KMAKEL_02950 or KMAKEL_11665 or KMAKEL_13125

6. butanal:NAD+ oxidoreductase (CoA-acylating), EC 1.2.1.57
   NAD + CoA + Butanal ⇌ H+ + NADH + Butyryl-CoA  (cytosol)
   Genes: KMAKEL_11665

7. Retinol:NAD+ oxidoreductase, EC 1.1.1.1
   NAD + Retinol ⇌ H+ + NADH + Retinal  (cytosol)
   Genes: KMAKEL_11665

8. Propane-1,3-diol:NAD+ 1-oxidoreductase, EC 1.1.1.1
   H+ + NADH + Propanal ⇌ NAD + Optal  (cytosol)
   Genes: KMAKEL_07150 or KMAKEL_11665 or KMAKEL_13690 or KMAKEL_18435 or KMAKEL_18440

9. Phenylethylalcohol:NAD+ oxidoreductase, EC 1.1.1.1
   NAD + 2-phenylethanol ⇌ H+ + NADH + alpha-Tolualdehyde  (cytosol)
   Genes: KMAKEL_11665

10. 4-Hydroxyphenylethanol:NAD+ oxidoreductase, EC 1.1.1.1
   NAD + Tyrosol ⇌ H+ + NADH + 4-Hydroxyphenylacetaldehyde  (cytosol)
   Genes: KMAKEL_11665

11. rxn03282, EC 1.1.1.1
   NAD + 5beta-Cholestane-3alpha,7alpha,26-triol ⇌ H+ + NADH + 3alpha,7alpha-Dihydroxy-5beta-cholestan-26-al  (cytosol)
   Genes: KMAKEL_11665

12. 3,4-Dihydroxyphenylethyleneglycol:NAD+ oxidoreductase, EC 1.1.1.1
   NAD + 3,4-Dihydroxyphenylethyleneglycol ⇌ H+ + NADH + 3,4-Dihydroxymandelaldehyde  (cytosol)
   Genes: KMAKEL_11665

13. 3-Methylbutanol:NAD(P) oxidoreductase, EC 1.1.1.1
   NAD + Isoamyl alcohol ⇌ H+ + NADH + 3-Methylbutanal  (cytosol)
   Genes: KMAKEL_11665

14. 1-hydroxymethylnaphthalene:NAD+ oxidoreductase, EC 1.1.1.1
   NAD + 1-Naphthalenemethanol ⇌ H+ + NADH + 1-Naphthaldehyde  (cytosol)
   Genes: KMAKEL_11665

15. (2-naphthyl)methanol:NAD+ oxidoreductase, EC 1.1.1.1
   NAD + (2-Naphthyl)methanol ⇌ H+ + NADH + 2-Naphthaldehyde  (cytosol)
   Genes: KMAKEL_11665

16. Trichloroethanol:NAD+ oxidoreductase, EC 1.1.1.1
   H+ + NADH + Chloral hydrate → H2O + NAD + Trichloroethanol  (cytosol)
   Genes: KMAKEL_11665

17. alcophosphamide:NAD+ oxidoreductase, EC 1.1.1.1
   H+ + NADH + Aldophosphamide ⇌ NAD + Alcophosphamide  (cytosol)
   Genes: KMAKEL_11665

18. 2-phenyl-1,3-propanediol monocarbamate:NAD+ oxidoreductase, EC 1.1.1.1
   NAD + 2-Phenyl-1,3-propanediol monocarbamate ⇌ H+ + NADH + 3-Carbamoyl-2-phenylpropionaldehyde  (cytosol)
   Genes: KMAKEL_11665

19. 4-hydroxy-5-phenyltetrahydro-1,3-oxazin-2-one:NAD+ oxidoreductase, EC 1.1.1.1
   NAD + 4-Hydroxy-5-phenyltetrahydro-1,3-oxazin-2-one ⇌ H+ + NADH + 5-Phenyl-1,3-oxazinane-2,4-dione  (cytosol)
   Genes: KMAKEL_11665

20. trans-3-Chloro-2-propene-1-ol:NAD+ oxidoreductase, EC 1.1.1.1
   NAD + trans-3-Chloro-2-propene-1-ol ⇌ H+ + NADH + 3-Chloroallyl aldehyde  (cytosol)
   Genes: KMAKEL_11665

21. cis-3-Chloro-2-propene-1-ol:NAD+ oxidoreductase, EC 1.1.1.1
   NAD + cis-3-Chloro-2-propene-1-ol ⇌ H+ + NADH + cis-3-Chloroallyl aldehyde  (cytosol)
   Genes: KMAKEL_11665